SRR9206120.asm1 (Gibbons-Lab/2021_microbiome_course_data): genome-scale metabolic model of an organism or community that the file does not name
File SRR9206120.asm1.xml.gz in the GitHub repository Gibbons-Lab/2021_microbiome_course_data.
Description: This model was built with CarveMe version 1.5.1

The model has 2638 reactions, 1614 metabolites and 754 genes. Metabolites by compartment: cytosol 1088, periplasm 279, extracellular space 247.
The model file names no subsystems; reactions are grouped by the subsystem or pathway that their identifiers have in BiGG, VMH, KEGG or MetaCyc, so a group may be only a fragment of its pathway.

Subsystems (reactions, genes):
- Exchange and demand reactions: 242, 0
- Transport, Inner Membrane: 223, 82
- Alternate Carbon Metabolism: 138, 116
- Transport: 138, 92
- Nucleotide Salvage Pathway: 125, 62
- Cofactor and Prosthetic Group Biosynthesis: 125, 108
- Glycerophospholipid metabolism: 110, 21
- PHAs Metabolism: 95, 3
- Transport, Outer Membrane Porin: 89, 5
- Fatty Acid Metabolism: 59, 12
- Inorganic Ion Transport and Metabolism: 54, 52
- Nucleotide Metabolism: 47, 19
- Reactions with no subsystem: 45, 34
- Cell Envelope Biosynthesis: 44, 32
- Transport, extracellular: 43, 30
- Transport, Outer Membrane: 40, 7
- Membrane Lipid Metabolism: 36, 15
- Murein Recycling: 34, 17
- Amino Acid Metabolism: 31, 21
- Arginine and proline metabolism: 30, 20
- Cholesterol degradation: 29, 2
- Glycolysis / Gluconeogenesis: 29, 47
- Purine and Pyrimidine Biosynthesis: 28, 30
- Methionine Metabolism: 27, 19
- Oxidative Phosphorylation: 26, 36
- Valine, leucine, and isoleucine metabolism: 21, 21
- Tyrosine, Tryptophan, and Phenylalanine Metabolism: 21, 28
- Pyruvate metabolism: 20, 25
- Cofactor and Prosthetic Group Metabolism: 20, 24
- Pyrimidine metabolism: 20, 7
- Histidine metabolism: 19, 16
- Amino acids and related molecules: 18, 12
- Folate Metabolism: 18, 19
- Cysteine Metabolism: 17, 24
- Butanoate metabolism: 17, 15
- Citric Acid Cycle: 16, 21
- Threonine and Lysine Metabolism: 15, 21
- Pentose phosphate pathway: 15, 18
- Nitrogen metabolism: 14, 11
- Transport, solvent extrusion: 14, 8
- Glycine and Serine Metabolism: 12, 16
- Starch and sucrose metabolism: 12, 9
- Lipid Metabolism: 11, 7
- Carbohydrates and related molecules: 11, 8
- Xenobiotic tolerance: 11, 4
- Murein Biosynthesis: 11, 8
- Purine metabolism: 10, 7
- ATP-driven transport: 10, 7
- Lysine metabolism: 9, 4
- Valine, leucine and isoleucine degradation: 9, 8
- Alanine and Aspartate Metabolism: 9, 15
- Fructose and mannose metabolism: 8, 12
- Carbohydrate Metabolism: 8, 5
- Energy Production and Conversion: 8, 7
- Iron uptake and metabolism: 8, 4
- Polyprenyl Metabolism: 8, 4
- Glutamate metabolism: 8, 16
- Metabolite Repair: 8, 2
- Central Metabolism: 7, 8
- Nucleotides and nucleic acids: 7, 3
- Transport, ABC system: 7, 6
- Alternate Carbon, Levulinate Metabolism: 7, 2
- Nucleotides: 7, 7
- Transport of unknown mechanism: 7, 1
- Redox Metabolism: 7, 7
- Aromatic Compound degradation: 7, 4
- Fatty acid activation: 7, 4
- Secondary transporters: 6, 5
- Fatty Acid Degradation: 6, 6
- Selenoamino acid metabolism: 6, 6
- Methylglyoxal Metabolism: 6, 8
- Glycine, serine and threonine metabolism: 6, 9
- Alternate Carbon and Nitrogen source, Amines and Polyamines Metabolism: 6, 1
- Folate biosynthesis: 6, 4
- Aromatic Compounds Degradation, B Ketoadipate pathway: 5, 0
- 4 hydroxyphenylacetate catabolism: 5, 1
- Lysine biosynthesis: 5, 4
- Thiamine metabolism: 5, 3
- TCA cycle: 5, 9
- Sulfur metabolism: 5, 3
- Galactose metabolism: 5, 4
- Glyoxylate Metabolism: 5, 4
- Vitamins and Cofactor Biosynthesis: 5, 3
- NAD Metabolism: 5, 3
- Lipids: 4, 6
- Propanoate metabolism: 4, 4
- Alginate biosynthesis: 4, 2
- Heavy Metal Tolerance: 4, 4
- Energy Metabolism: 4, 3
- Membrane bioenergetics: 4, 4
- Sterol Biosynthesis: 4, 1
- Fatty acid synthesis: 4, 7
- Xylan Metabolism: 4, 2
- Anaplerotic Reactions: 4, 4
- Pentose and glucuronate interconversions: 3, 3
- Amino acid metabolism: Valine, Leucine and Isoleucine biosynthesis: 3, 3
- Riboflavin metabolism: 3, 4
- Other Amino Acid Metabolism: 3, 2
- Phenylalanine, tyrosine and tryptophan biosynthesis: 3, 4
- Nicotinate and nicotinamide metabolism: 3, 2
- Glyoxylate and dicarboxylate metabolism: 3, 5
- One carbon pool by folate: 3, 4
- Oxidoreduction of electron transfer metabolites: 3, 4
- Terpenoid backbone biosynthesis: 3, 3
- Stickland Reaction: 3, 2
- Mannan Metabolism: 3, 1
- Inositol phosphate metabolism: 3, 3
- Pantothenate and CoA biosynthesis: 2, 2
- Ubiquinone and other terpenoid-quinone biosynthesis: 2, 2
- Benzoate degradation: 2, 1
- aminophosphonate metabolism: 2, 2
- Coenzymes and prosthetic groups: 2, 2
- Purine metabolism (De novo): 2, 2
- beta-Alanine metabolism: 2, 3
- ROS Detoxification: 2, 2
- Photosynthesis: 2, 2
- Glucan Metabolism: 2, 3
- Nitrite metabolism: 2, 2
- Tyrosine metabolism: 2, 1
- Channel-type facilitator: 2, 4
- Cell Wall/Membrane/Envelope Metabolism: 2, 2
- Biomass and maintenance functions: 2, 2
- Gluconeogenesis: 2, 1
- Inorganic polyphosphates metabolism: 2, 1
- Aminosugar metabolism: 2, 6
- Alternate Carbon: 1, 1
- Alternate Carbon, Butanediol Metabolism: 1, 2
- Amino acid metabolism: Cysteine and Methionine metabolism: 1, 1
- IMP Biosynthesis: 1, 2
- Glycerolipid metabolism: 1, 2
- Alanine, aspartate and glutamate metabolism: 1, 1
- Cell Envelope Biosynthesis, Cellulose Metabolism: 1, 1
- Other function: 1, 1
- Alternate Carbon and Nitrogen source, D Amino acids Metabolism: 1, 0
- Pyrimidine Biosynthesis: 1, 1
- Alternate Carbon, Ascorbate and Aldarate Metabolism: 1, 1
- Pyrimidine catabolism: 1, 2
- Methionine Salvage: 1, 0
- Methane metabolism: 1, 2
- Phosphate and sulfur: 1, 0
- Cholesterol metabolism: 1, 3
- Lysine degradation: 1, 0
- Photorespiration/Glyoxylate Degredation: 1, 1
- Calvin cycle/Pentose phosphate pathway: 1, 1
- Glutathione metabolism: 1, 2
- Hydrogen production: 1, 2
- Teichoic acid biosynthesis: 1, 1
- Sulfite metabolism: 1, 0
- Aromatic Compounds Degradation, Toluene Pathway: 1, 0
- Citrate cycle (TCA cycle): 1, 1
- Fatty acid elongation: 1, 5
- L-alpha-aminoadipic acid (L-AAA) biosynthesis: 1, 0
- Laminarine Metabolism: 1, 2
- Membrane Metabolism: 1, 1
- Cofactor and Prosthetic Group Biosynthesis, Terpenoid backbone biosynthesis: 1, 1
- Cofactor biosynthesis: Folate biosynthesis: 1, 2
- Respiratory chain: 1, 6
- Other: 1, 0
- Aromatic Acid Breakdown: 1, 1
- Phenylalanine metabolism: 1, 0
- Aromatic Compounds Degradation, Phenylacetyl CoA Catabolom: 1, 0
- CoA Biosynthesis: 1, 1
- Translation: 1, 1
- Vitamin B6 metabolism: 1, 1
- Pyridoxine Metabolism: 1, 1
- Raffinose Metabolism: 1, 2
- Glycogen and sucrose metabolism: 1, 1
- FUM transport: 1, 1
- Thiamin Biosynthesis: 1, 1
- Tryptophan metabolism: 1, 5

Biomass reaction Biomass reaction: 0.000223 10-Formyltetrahydrofolate + 0.513689 L-Alanine + 0.000223 S-Adenosyl-L-methionine + 0.295792 L-Arginine + 0.241055 L-Asparagine + 0.241055 L-Aspartate + 54.1248 ATP + 0.005205 Calcium + 0.005205 Chloride + 0.000576 Coenzyme A + 0.0001 Co2+ + 0.133508 CTP + 0.000709 Copper + 0.09158 L-Cysteine + 0.026166 DATP + 0.027017 DCTP + 0.027017 DGTP + 0.026166 DTTP + 0.000223 Flavin adenine dinucleotide oxidized + 0.006715 Fe2+ + 0.007808 Iron (Fe3+) + 0.26316 L-Glutamine + 0.26316 L-Glutamate + 0.612638 Glycine + 0.215096 GTP + 48.6015 H2O + 0.094738 L-Histidine + 0.290529 L-Isoleucine + 0.195193 Potassium + 0.450531 L-Leucine + 0.343161 L-Lysine + 0.153686 L-Methionine + 0.008675 Magnesium + 0.000223 5,10-Methylenetetrahydrofolate + 0.000691 Manganese + 0.0001 Menaquinol 8 + 0.001831 Nicotinamide adenine dinucleotide + 0.000447 Nicotinamide adenine dinucleotide phosphate + 0.185265 L-Phenylalanine + 0.221055 L-Proline + 0.000223 Pyridoxal 5'-phosphate + 0.000223 Riboflavin C17H20N4O6 + 0.215792 L-Serine + 0.004338 Sulfate + 0.000223 5,6,7,8-Tetrahydrofolate + 0.000223 Thiamine diphosphate + 0.253687 L-Threonine + 0.056843 L-Tryptophan + 0.137896 L-Tyrosine + 0.1 Undecaprenyl-diphospho-N-acetylmuramoyl-(N-acetylglucosamine)-L-ala-D-glu-meso-2,6-diaminopimeloyl-D-ala-D-ala + 0.144104 UTP + 0.423162 L-Valine + 0.000341 Zinc => 53.95 ADP + 53.95 H+ + 53.9457 Phosphate + 0.773903 Diphosphate